One subsystem of SRR9219865.asm1 (Gibbons-Lab/2021_microbiome_course_data), a genome-scale metabolic model of an organism or community that the file does not name: 286 reactions and 12 genes (part 2 of 2).
The model file names no subsystems; reactions are grouped by the subsystem or pathway that their identifiers have in BiGG, VMH, KEGG or MetaCyc, so a group may be only a fragment of its pathway.

142. Glyceraldehyde transport via diffusion (extracellular to periplasm)
   D-Glyceraldehyde [extracellular space] ⇌ D-Glyceraldehyde [periplasm]
   Genes: k141_1404_1 or k141_1405_20 or k141_691_25 or k141_78_21 or k141_904_67

143. Glycine betaine transport via diffusion (extracellular to periplasm)
   Glycine betaine [extracellular space] ⇌ Glycine betaine [periplasm]
   Genes: k141_1404_1 or k141_1405_20 or k141_691_25 or k141_78_21 or k141_904_67

144. Glycerol-2-phosphate transport via diffusion (extracellular to periplasm)
   Glycerol 2-phosphate [extracellular space] ⇌ Glycerol 2-phosphate [periplasm]
   Genes: k141_1404_1 or k141_1405_20 or k141_691_25 or k141_78_21 or k141_904_67

145. Glycerol-3-phosphate transport via diffusion (extracellular to periplasm)
   Glycerol 3-phosphate [extracellular space] ⇌ Glycerol 3-phosphate [periplasm]
   Genes: k141_1404_1 or k141_1405_20 or k141_691_25 or k141_78_21 or k141_904_67

146. D-glycerate transport via diffusion (extracellular to periplasm)
   (R)-Glycerate [extracellular space] ⇌ (R)-Glycerate [periplasm]
   Genes: k141_1404_1 or k141_1405_20 or k141_691_25 or k141_78_21 or k141_904_67

147. Glycolate transport via diffusion (extracellular to periplasm)
   Glycolate [extracellular space] ⇌ Glycolate [periplasm]
   Genes: k141_1404_1 or k141_1405_20 or k141_691_25 or k141_78_21 or k141_904_67

148. Glycerol transport via diffusion (extracellular to periplasm)
   Glycerol [extracellular space] ⇌ Glycerol [periplasm]
   Genes: k141_1404_1 or k141_1405_20 or k141_691_25 or k141_78_21 or k141_904_67

149. Glycine transport via diffusion (extracellular to periplasm)
   Glycine [extracellular space] ⇌ Glycine [periplasm]
   Genes: k141_1404_1 or k141_1405_20 or k141_691_25 or k141_78_21 or k141_904_67

150. GMP transport via diffusion (extracellular to periplasm)
   GMP [extracellular space] ⇌ GMP [periplasm]
   Genes: k141_1404_1 or k141_1405_20 or k141_691_25 or k141_78_21 or k141_904_67

151. Guanosine transport via diffusion (extracellular to periplasm)
   Guanosine [extracellular space] ⇌ Guanosine [periplasm]
   Genes: k141_1404_1 or k141_1405_20 or k141_691_25 or k141_78_21 or k141_904_67

152. Glutathione transport via diffusion (extracellular to periplasm)
   Reduced glutathione [extracellular space] ⇌ Reduced glutathione [periplasm]
   Genes: k141_1404_1 or k141_1405_20 or k141_691_25 or k141_78_21 or k141_904_67

153. GTP transport via diffusion (extracellular to periplasm)
   GTP [extracellular space] ⇌ GTP [periplasm]
   Genes: k141_1404_1 or k141_1405_20 or k141_691_25 or k141_78_21 or k141_904_67

154. Hydrogen peroxide transport via diffusion (external)
   Hydrogen peroxide [extracellular space] ⇌ Hydrogen peroxide [periplasm]
   Genes: k141_1404_1 or k141_1405_20 or k141_691_25 or k141_78_21 or k141_904_67 (can also be spontaneous)

155. H2O transport via diffusion (extracellular to periplasm)
   H2O [extracellular space] ⇌ H2O [periplasm]
   Genes: k141_1318_169 or k141_1404_1 or k141_1405_20 or k141_1543_66 or k141_691_25 or k141_78_21 or k141_904_67 (can also be spontaneous)

156. H2s transport via diffusion (extracellular to periplasm)
   Hydrogen sulfide [extracellular space] ⇌ Hydrogen sulfide [periplasm]
   Genes: k141_1404_1 or k141_1405_20 or k141_691_25 or k141_78_21 or k141_904_67

157. Hydrogen transport via diffusion (extracellular to periplasm)
   Hydrogen [extracellular space] ⇌ Hydrogen [periplasm]
   Genes: k141_1404_1 or k141_1405_20 or k141_691_25 or k141_78_21 or k141_904_67 or (k141_1318_154 and k141_691_96)

158. 3-hydroxycinnamic acid transport via diffusion (extracellular to periplasm)
   3-hydroxycinnamic acid [extracellular space] ⇌ 3-hydroxycinnamic acid [periplasm]
   Genes: k141_1404_1 or k141_1405_20 or k141_691_25 or k141_78_21 or k141_904_67

159. Mercury (Hg+2) transport via diffusion (extracellular to periplasm)
   Mercury charged 2 [extracellular space] ⇌ Mercury charged 2 [periplasm]
   Genes: k141_1404_1 or k141_1405_20 or k141_691_25 or k141_78_21 or k141_904_67

160. L-histidine transport via diffusion (extracellular to periplasm)
   L-Histidine [extracellular space] ⇌ L-Histidine [periplasm]
   Genes: k141_1404_1 or k141_1405_20 or k141_691_25 or k141_78_21 or k141_904_67

161. L-homoserine transport via diffusion (extracellular to periplasm)
   L-Homoserine [extracellular space] ⇌ L-Homoserine [periplasm]
   Genes: k141_1404_1 or k141_1405_20 or k141_691_25 or k141_78_21 or k141_904_67

162. 3-(3-hydroxyphenyl)propionate transport via diffusion (extracellular to periplasm)
   3-(3-hydroxy-phenyl)propionate [extracellular space] ⇌ 3-(3-hydroxy-phenyl)propionate [periplasm]
   Genes: k141_1404_1 or k141_1405_20 or k141_691_25 or k141_78_21 or k141_904_67

163. Hexanoate transport via diffusion (extracellular to periplasm)
   Hexanoate (n-C6:0) [extracellular space] ⇌ Hexanoate (n-C6:0) [periplasm]
   Genes: k141_1404_1 or k141_1405_20 or k141_691_25 or k141_78_21 or k141_904_67

164. Hypoxanthine transport via diffusion (extracellular to periplasm)
   Hypoxanthine [extracellular space] ⇌ Hypoxanthine [periplasm]
   Genes: k141_1404_1 or k141_1405_20 or k141_691_25 or k141_78_21 or k141_904_67

165. Proton transport via diffusion (extracellular to periplasm)
   H+ [extracellular space] ⇌ H+ [periplasm]
   Genes: k141_1404_1 or k141_1405_20 or k141_691_25 or k141_78_21 or k141_904_67

166. Citrate transport via diffusion extracellular to periplasm
   Isocitrate [extracellular space] ⇌ Isocitrate [periplasm]
   Genes: k141_1404_1 or k141_1405_20 or k141_691_25 or k141_78_21

167. L-idonate transport via diffusion (extracellular to periplasm)
   L-Idonate [extracellular space] ⇌ L-Idonate [periplasm]
   Genes: k141_1404_1 or k141_1405_20 or k141_691_25 or k141_78_21 or k141_904_67

168. L-isoleucine transport via diffusion (extracellular to periplasm)
   L-Isoleucine [extracellular space] ⇌ L-Isoleucine [periplasm]
   Genes: k141_1404_1 or k141_1405_20 or k141_691_25 or k141_78_21 or k141_904_67

169. IMP transport via diffusion (extracellular to periplasm)
   IMP [extracellular space] ⇌ IMP [periplasm]
   Genes: k141_1404_1 or k141_1405_20 or k141_691_25 or k141_78_21 or k141_904_67

170. Indole transport via diffusion (extracellular to periplasm)
   Indole [extracellular space] ⇌ Indole [periplasm]
   Genes: k141_1404_1 or k141_1405_20 or k141_691_25 or k141_78_21 or k141_904_67

171. Inositol transport via diffusion (extracellular to periplasm)
   Myo-Inositol [extracellular space] ⇌ Myo-Inositol [periplasm]
   Genes: k141_1404_1 or k141_1405_20 or k141_691_25 or k141_78_21 or k141_904_67

172. Isethionate transport via diffusion (extracellular to periplasm)
   Isethionic acid [extracellular space] ⇌ Isethionic acid [periplasm]
   Genes: k141_1404_1 or k141_1405_20 or k141_691_25 or k141_78_21 or k141_904_67

173. Potassium transport via diffusion (extracellular to periplasm)
   Potassium [extracellular space] ⇌ Potassium [periplasm]
   Genes: k141_1404_1 or k141_1405_20 or k141_691_25 or k141_78_21 or k141_904_67

174. L-alanyl-D-glutamate transport via diffusion (extracellular to periplasm)
   L-alanine-D-glutamate [extracellular space] ⇌ L-alanine-D-glutamate [periplasm]
   Genes: k141_1404_1 or k141_1405_20 or k141_691_25 or k141_78_21

175. L-alanyl-L-glutamate transport via diffusion (extracellular to periplasm)
   L-alanine-L-glutamate [extracellular space] ⇌ L-alanine-L-glutamate [periplasm]
   Genes: k141_1404_1 or k141_1405_20 or k141_691_25 or k141_78_21

176. Lactose transport via diffusion (extracellular to periplasm)
   Lactose [extracellular space] ⇌ Lactose [periplasm]
   Genes: k141_1404_1 or k141_1405_20 or k141_691_25 or k141_78_21 or k141_904_67

177. L-leucine transport via diffusion (extracellular to periplasm)
   L-Leucine [extracellular space] ⇌ L-Leucine [periplasm]
   Genes: k141_1404_1 or k141_1405_20 or k141_691_25 or k141_78_21 or k141_904_67

178. Lipoate transport via diffusion (extracellular to periplasm)
   Lipoate [extracellular space] ⇌ Lipoate [periplasm]
   Genes: k141_1404_1 or k141_1405_20 or k141_691_25 or k141_78_21

179. L-lysine transport via diffusion (extracellular to periplasm)
   L-Lysine [extracellular space] ⇌ L-Lysine [periplasm]
   Genes: k141_1404_1 or k141_1405_20 or k141_691_25 or k141_78_21 or k141_904_67

180. L-Lyxose transport via diffusion (extracellular to periplasm)
   L-Lyxose [extracellular space] ⇌ L-Lyxose [periplasm]
   Genes: k141_1404_1 or k141_1405_20 or k141_691_25 or k141_78_21 or k141_904_67

181. L-lactate transport via diffusion (extracellular to periplasm)
   L-Lactate [extracellular space] ⇌ L-Lactate [periplasm]
   Genes: k141_1404_1 or k141_1405_20 or k141_691_25 or k141_78_21 or k141_904_67

182. D-Malate transport via diffusion (extracellular to periplasm)
   D-Malate [extracellular space] ⇌ D-Malate [periplasm]
   Genes: k141_1404_1 or k141_1405_20 or k141_691_25 or k141_78_21 or k141_904_67

183. Malate transport via diffusion (extracellular to periplasm)
   L-Malate [extracellular space] ⇌ L-Malate [periplasm]
   Genes: k141_1404_1 or k141_1405_20 or k141_691_25 or k141_78_21 or k141_904_67

184. Mannose 6-phosphate transport via diffusion (extracellular to periplasm)
   D-Mannose 6-phosphate [extracellular space] ⇌ D-Mannose 6-phosphate [periplasm]
   Genes: k141_1404_1 or k141_1405_20 or k141_691_25 or k141_78_21 or k141_904_67

185. 2-O-alpha-mannosyl-D-glycerate transport via diffusion (extracellular to periplasm)
   2(alpha-D-Mannosyl)-D-glycerate [extracellular space] ⇌ 2(alpha-D-Mannosyl)-D-glycerate [periplasm]
   Genes: k141_1404_1 or k141_1405_20 or k141_691_25 or k141_78_21 or k141_904_67

186. D-mannose transport via diffusion (extracellular to periplasm)
   D-Mannose [extracellular space] ⇌ D-Mannose [periplasm]
   Genes: k141_1404_1 or k141_1405_20 or k141_691_25 or k141_78_21 or k141_904_67

187. Melibiose transport via diffusion (extracellular to periplasm)
   Melibiose [extracellular space] ⇌ Melibiose [periplasm]
   Genes: k141_1404_1 or k141_1405_20 or k141_691_25 or k141_78_21 or k141_904_67

188. Methanol transport via diffusion (extracellular to periplasm)
   Methanol [extracellular space] ⇌ Methanol [periplasm]
   Genes: k141_1404_1 or k141_1405_20 or k141_691_25 or k141_78_21 (can also be spontaneous)

189. D-methionine transport via diffusion (extracellular to periplasm)
   D-Methionine [extracellular space] ⇌ D-Methionine [periplasm]
   Genes: k141_1404_1 or k141_1405_20 or k141_691_25 or k141_78_21 or k141_904_67

190. L-methionine S-oxide diffusion (extracellular)
   L-Methionine Sulfoxide [extracellular space] ⇌ L-Methionine Sulfoxide [periplasm]
   Genes: k141_1404_1 or k141_1405_20 or k141_691_25 or k141_78_21 or k141_904_67

191. L-methionine R-oxide diffusion (extracellular)
   L-methionine-R-sulfoxide [extracellular space] ⇌ L-methionine-R-sulfoxide [periplasm]
   Genes: k141_1404_1 or k141_1405_20 or k141_691_25 or k141_78_21 or k141_904_67

192. L-methionine transport via diffusion (extracellular to periplasm)
   L-Methionine [extracellular space] ⇌ L-Methionine [periplasm]
   Genes: k141_1404_1 or k141_1405_20 or k141_691_25 or k141_78_21 or k141_904_67

193. Magnesium (Mg+2) transport via diffusion (extracellular to periplasm)
   Magnesium [extracellular space] ⇌ Magnesium [periplasm]
   Genes: k141_1404_1 or k141_1405_20 or k141_691_25 or k141_78_21 or k141_904_67

194. S-methyl-L-methionine transport via diffusion (extracellular to periplasm)
   S-Methyl-L-methionine [extracellular space] ⇌ S-Methyl-L-methionine [periplasm]
   Genes: k141_1404_1 or k141_1405_20 or k141_691_25 or k141_78_21 or k141_904_67

195. Mannitol transport via diffusion (extracellular to periplasm)
   D-Mannitol [extracellular space] ⇌ D-Mannitol [periplasm]
   Genes: k141_1404_1 or k141_1405_20 or k141_691_25 or k141_78_21 or k141_904_67

196. Manganese (Mn+2) transport via diffusion (extracellular to periplasm)
   Manganese [extracellular space] ⇌ Manganese [periplasm]
   Genes: k141_1404_1 or k141_1405_20 or k141_691_25 or k141_78_21 or k141_904_67

197. Molybdate transport via diffusion (extracellular to periplasm)
   Molybdate [extracellular space] ⇌ Molybdate [periplasm]
   Genes: k141_1404_1 or k141_1405_20 or k141_691_25 or k141_78_21 or k141_904_67

198. Methanesulfonate transport via diffusion (extracellular to periplasm)
   Methanesulfonate [extracellular space] ⇌ Methanesulfonate [periplasm]
   Genes: k141_1404_1 or k141_1405_20 or k141_691_25 or k141_78_21 or k141_904_67

199. Nitrious oxide transport via diffusion (extracellular to periplasm)
   Nitrous oxide [extracellular space] ⇌ Nitrous oxide [periplasm]
   Genes: k141_1404_1 or k141_1405_20 or k141_691_25 or k141_78_21 or k141_904_67

200. Nicotinic acid transport via diffusion (extracellular to periplasm)
   Nicotinate [extracellular space] ⇌ Nicotinate [periplasm]
   Genes: k141_1404_1 or k141_1405_20 or k141_691_25 or k141_78_21 or k141_904_67

201. Sodium transport via diffusion (extracellular to periplasm)
   Sodium [extracellular space] ⇌ Sodium [periplasm]
   Genes: k141_1404_1 or k141_1405_20 or k141_691_25 or k141_78_21 or k141_904_67

202. Ammonia transport via diffusion (extracellular to periplasm)
   Ammonium [extracellular space] ⇌ Ammonium [periplasm]
   Genes: k141_1404_1 or k141_1405_20 or k141_691_25 or k141_78_21 or k141_904_67 (can also be spontaneous)

203. Nickel transport via diffusion (extracellular to periplasm)
   Nickel [extracellular space] ⇌ Nickel [periplasm]
   Genes: k141_1404_1 or k141_1405_20 or k141_691_25 or k141_78_21 or k141_904_67

204. NMN transport via diffusion (extracellular to periplasm)
   NMN [extracellular space] ⇌ NMN [periplasm]
   Genes: k141_1404_1 or k141_1405_20 or k141_691_25 or k141_78_21 or k141_904_67

205. Nitrite transport via diffusion (extracellular to periplasm)
   Nitrite [extracellular space] ⇌ Nitrite [periplasm]
   Genes: k141_1404_1 or k141_1405_20 or k141_691_25 or k141_78_21 or k141_904_67

206. Nitrate transport via diffusion (extracellular to periplasm)
   Nitrate [extracellular space] ⇌ Nitrate [periplasm]
   Genes: k141_1404_1 or k141_1405_20 or k141_691_25 or k141_78_21 or k141_904_67

207. Nitric oxide transport via diffusion (extracellular to periplasm)
   Nitric oxide [extracellular space] ⇌ Nitric oxide [periplasm]
   Genes: k141_1404_1 or k141_1405_20 or k141_691_25 or k141_78_21 or k141_904_67

208. Superoxide anion transport via diffusion (extracellular to periplasm)
   Superoxide anion [extracellular space] ⇌ Superoxide anion [periplasm]
   Genes: k141_1404_1 or k141_1405_20 or k141_691_25 or k141_78_21 or k141_904_67

209. Oxygen transport via diffusion (extracellular to periplasm)
   O2 [extracellular space] ⇌ O2 [periplasm]
   Genes: k141_1404_1 or k141_1405_20 or k141_691_25 or k141_78_21 or k141_904_67 (can also be spontaneous)

210. Oxaloacetate transport via diffusion extracellular to periplasm, EC 5.3.2.2
   Oxaloacetate [extracellular space] ⇌ Oxaloacetate [periplasm]
   Genes: k141_1404_1 or k141_1405_20 or k141_691_25 or k141_78_21

211. Octanoate transport via diffusion (extracellular to periplasm)
   Octanoate (n-C8:0) [extracellular space] ⇌ Octanoate (n-C8:0) [periplasm]
   Genes: k141_1404_1 or k141_1405_20 or k141_691_25 or k141_78_21 or k141_904_67

212. Ornithine transport via diffusion (extracellular to periplasm)
   Ornithine [extracellular space] ⇌ Ornithine [periplasm]
   Genes: k141_1404_1 or k141_1405_20 or k141_691_25 or k141_78_21 or k141_904_67

213. Orotate transport via diffusion (extracellular to periplasm)
   Orotate [extracellular space] ⇌ Orotate [periplasm]
   Genes: k141_1404_1 or k141_1405_20 or k141_691_25 or k141_78_21 or k141_904_67

214. Phenethylacetaldehyde transport via diffusion (extracellular to periplasm)
   Phenylacetaldehyde [extracellular space] ⇌ Phenylacetaldehyde [periplasm]
   Genes: k141_1404_1 or k141_1405_20 or k141_691_25 or k141_78_21 or k141_904_67

215. Phenethylamine transport via diffusion (extracellular to periplasm)
   Phenethylamine [extracellular space] ⇌ Phenethylamine [periplasm]
   Genes: k141_1404_1 or k141_1405_20 or k141_691_25 or k141_78_21 or k141_904_67

216. Phosphoenolpyruvate transport via diffusion extracellular to periplasm
   Phosphoenolpyruvate [extracellular space] ⇌ Phosphoenolpyruvate [periplasm]
   Genes: k141_1404_1 or k141_1405_20 or k141_691_25 or k141_78_21

217. L-phenylalanine transport via diffusion (extracellular to periplasm)
   L-Phenylalanine [extracellular space] ⇌ L-Phenylalanine [periplasm]
   Genes: k141_1404_1 or k141_1405_20 or k141_691_25 or k141_78_21 or k141_904_67

218. Phosphate transport via diffusion (extracellular to periplasm)
   Phosphate [extracellular space] ⇌ Phosphate [periplasm]
   Genes: k141_1404_1 or k141_1405_20 or k141_691_25 or k141_78_21 or k141_904_67

219. Pantothenate transport via diffusion (extracellular to periplasm)
   (R)-Pantothenate [extracellular space] ⇌ (R)-Pantothenate [periplasm]
   Genes: k141_1404_1 or k141_1405_20 or k141_691_25 or k141_78_21 or k141_904_67

220. Propanal transport via diffusion (extracellular to periplasm)
   Propanal [extracellular space] ⇌ Propanal [periplasm]
   Genes: k141_1404_1 or k141_1405_20 or k141_691_25 or k141_78_21 or k141_904_67

221. Propionate transport via diffusion
   Propionate (n-C3:0) [extracellular space] ⇌ Propionate (n-C3:0) [periplasm]
   Genes: k141_1404_1 or k141_1405_20 or k141_691_25 or k141_78_21 or k141_904_67

222. 3-phenylpropionate transport via diffusion (extracellular to periplasm)
   Phenylpropanoate [extracellular space] ⇌ Phenylpropanoate [periplasm]
   Genes: k141_1404_1 or k141_1405_20 or k141_691_25 or k141_78_21 or k141_904_67

223. Phosphonate transport via diffusion (extracellular to periplasm)
   Phosphonate [extracellular space] ⇌ Phosphonate [periplasm]
   Genes: k141_1404_1 or k141_1405_20 or k141_691_25 or k141_78_21 or k141_904_67

224. L-Prolinylglycine transport via diffusion (extracellular to periplasm)
   L-Prolinylglycine [extracellular space] ⇌ L-Prolinylglycine [periplasm]
   Genes: k141_1404_1 or k141_1405_20 or k141_691_25 or k141_78_21 or k141_904_67

225. L-proline transport via diffusion (extracellular to periplasm)
   L-Proline [extracellular space] ⇌ L-Proline [periplasm]
   Genes: k141_1404_1 or k141_1405_20 or k141_691_25 or k141_78_21 or k141_904_67

226. Phospho-L-serine transport via diffusion (extracellular to periplasm)
   O-Phospho-L-serine [extracellular space] ⇌ O-Phospho-L-serine [periplasm]
   Genes: k141_1404_1 or k141_1405_20 or k141_691_25 or k141_78_21 or k141_904_67

227. Pseudouridine transport via diffusion (extracellular to periplasm)
   Pseudouridine [extracellular space] ⇌ Pseudouridine [periplasm]
   Genes: k141_1404_1 or k141_1405_20 or k141_691_25 or k141_78_21

228. Putrescine transport via diffusion (extracellular to periplasm)
   Putrescine [extracellular space] ⇌ Putrescine [periplasm]
   Genes: k141_1404_1 or k141_1405_20 or k141_691_25 or k141_78_21 or k141_904_67

229. Pyridoxamine transport via diffusion (extracellular)
   Pyridoxamine [extracellular space] ⇌ Pyridoxamine [periplasm]
   Genes: k141_1404_1 or k141_1405_20 or k141_691_25 or k141_78_21

230. Pyridoxine transport via diffusion (extracellular)
   Pyridoxine [extracellular space] ⇌ Pyridoxine [periplasm]
   Genes: k141_1404_1 or k141_1405_20 or k141_691_25 or k141_78_21

231. Pyridoxal transport via diffusion (extracellular)
   Pyridoxal [extracellular space] ⇌ Pyridoxal [periplasm]
   Genes: k141_1404_1 or k141_1405_20 or k141_691_25 or k141_78_21

232. Pyruvate transport via diffusion (extracellular to periplasm)
   Pyruvate [extracellular space] ⇌ Pyruvate [periplasm]
   Genes: k141_1404_1 or k141_1405_20 or k141_691_25 or k141_78_21 or k141_904_67

233. Quinate transport via diffusion (extracellular to periplasm)
   Quinate [extracellular space] ⇌ Quinate [periplasm]
   Genes: k141_1404_1 or k141_1405_20 or k141_691_25 or k141_78_21

234. Ribose 5-phosphate transport via diffusion (extracellular to periplasm)
   Alpha-D-Ribose 5-phosphate [extracellular space] ⇌ Alpha-D-Ribose 5-phosphate [periplasm]
   Genes: k141_1404_1 or k141_1405_20 or k141_691_25 or k141_78_21 or k141_904_67

235. Raffinose transport transport via diffusion extracellular to periplasm
   Raffinose [extracellular space] ⇌ Raffinose [periplasm]
   Genes: k141_1404_1 or k141_1405_20 or k141_691_25 or k141_78_21

236. Ribose transport via diffusion (extracellular to periplasm)
   D-Ribose [extracellular space] ⇌ D-Ribose [periplasm]
   Genes: k141_1404_1 or k141_1405_20 or k141_691_25 or k141_78_21 or k141_904_67

237. L-rhamnose transport via diffusion (extracellular to periplasm)
   L-Rhamnose [extracellular space] ⇌ L-Rhamnose [periplasm]
   Genes: k141_1404_1 or k141_1405_20 or k141_691_25 or k141_78_21 or k141_904_67

238. Salmochelin SX via diffusion extracellular to periplasm
   Salmochelin-SX [extracellular space] ⇌ Salmochelin-SX [periplasm]
   Genes: k141_1404_1 or k141_1405_20 or k141_691_25 or k141_78_21

239. D-sorbitol transport via diffusion (extracellular to periplasm)
   D-Sorbitol [extracellular space] ⇌ D-Sorbitol [periplasm]
   Genes: k141_1404_1 or k141_1405_20 or k141_691_25 or k141_78_21 or k141_904_67

240. Selenate transport via diffusion (extracellular to periplasm)
   Selenate [extracellular space] ⇌ Selenate [periplasm]
   Genes: k141_1404_1 or k141_1405_20 or k141_691_25 or k141_78_21

241. L-serine transport via diffusion (extracellular to periplasm)
   L-Serine [extracellular space] ⇌ L-Serine [periplasm]
   Genes: k141_1404_1 or k141_1405_20 or k141_691_25 or k141_78_21 or k141_904_67

242. Shikimate transport via diffusion (extracellular to periplasm)
   Shikimate [extracellular space] ⇌ Shikimate [periplasm]
   Genes: k141_1404_1 or k141_1405_20 or k141_691_25 or k141_78_21 or k141_904_67

243. Selenite transport via diffusion (extracellular to periplasm)
   Selenite [extracellular space] ⇌ Selenite [periplasm]
   Genes: k141_1404_1 or k141_1405_20 or k141_691_25 or k141_78_21

244. Sulfite transport via diffusion (extracellular to periplasm)
   Sulfite [extracellular space] ⇌ Sulfite [periplasm]
   Genes: k141_1404_1 or k141_1405_20 or k141_691_25 or k141_78_21 or k141_904_67

245. Sulfate transport via diffusion (extracellular to periplasm)
   Sulfate [extracellular space] ⇌ Sulfate [periplasm]
   Genes: k141_1404_1 or k141_1405_20 or k141_691_25 or k141_78_21 or k141_904_67

246. Spermidine transport via diffusion (extracellular to periplasm)
   Spermidine [extracellular space] ⇌ Spermidine [periplasm]
   Genes: k141_1404_1 or k141_1405_20 or k141_691_25 or k141_78_21 or k141_904_67

247. Succinate transport via diffusion (extracellular to periplasm)
   Succinate [extracellular space] ⇌ Succinate [periplasm]
   Genes: k141_1404_1 or k141_1405_20 or k141_691_25 or k141_78_21 or k141_904_67

248. Sucrose transport transport via diffusion (extracellular to periplasm)
   Sucrose [extracellular space] ⇌ Sucrose [periplasm]
   Genes: k141_1404_1 or k141_1405_20 or k141_691_25 or k141_78_21

249. Sucrose transport via permease
   Sucrose [periplasm] → Sucrose [cytosol]
   Genes: k141_1410_2

250. Sulfoaceate transport via diffusion (extracellular to periplasm)
   Sulfoacetate [extracellular space] ⇌ Sulfoacetate [periplasm]
   Genes: k141_1404_1 or k141_1405_20 or k141_691_25 or k141_78_21 or k141_904_67

251. D Tagatose transport via diffusion extracellular to periplasm
   D-Tagatose [extracellular space] ⇌ D-Tagatose [periplasm]
   Genes: k141_1404_1 or k141_1405_20 or k141_691_25 or k141_78_21

252. D-tartrate transport via diffusion (extracellular to periplasm)
   D-tartrate [extracellular space] ⇌ D-tartrate [periplasm]
   Genes: k141_1404_1 or k141_1405_20 or k141_691_25 or k141_78_21

253. Tartrate transport via diffusion (extracellular to periplasm)
   L-tartrate [extracellular space] ⇌ L-tartrate [periplasm]
   Genes: k141_1404_1 or k141_1405_20 or k141_691_25 or k141_78_21 or k141_904_67

254. Taurine transport via diffusion (extracellular to periplasm)
   Taurine [extracellular space] ⇌ Taurine [periplasm]
   Genes: k141_1404_1 or k141_1405_20 or k141_691_25 or k141_78_21 or k141_904_67

255. Thiocyanate transport via diffusion (extracellular to periplasm)
   Thiocyanate [extracellular space] ⇌ Thiocyanate [periplasm]
   Genes: k141_1404_1 or k141_1405_20 or k141_691_25 or k141_78_21 or k141_904_67

256. Tetrathionate transport via diffusion extracellular to periplasm
   Tetrathionate [extracellular space] ⇌ Tetrathionate [periplasm]
   Genes: k141_1404_1 or k141_1405_20 or k141_691_25 or k141_78_21

257. Thymidine transport via diffusion (extracellular to periplasm)
   Thymidine [extracellular space] ⇌ Thymidine [periplasm]
   Genes: k141_1404_1 or k141_1405_20 or k141_691_25 or k141_78_21 or k141_904_67

258. Thiamine transport via diffusion (extracellular to periplasm)
   Thiamin [extracellular space] ⇌ Thiamin [periplasm]
   Genes: k141_1404_1 or k141_1405_20 or k141_691_25 or k141_78_21 or k141_904_67

259. Phospho-L-threonine transport via diffusion (extracellular to periplasm)
   L-Threonine O-3-phosphate [extracellular space] ⇌ L-Threonine O-3-phosphate [periplasm]
   Genes: k141_1404_1 or k141_1405_20 or k141_691_25 or k141_78_21 or k141_904_67

260. L-threonine transport via diffusion (extracellular to periplasm)
   L-Threonine [extracellular space] ⇌ L-Threonine [periplasm]
   Genes: k141_1404_1 or k141_1405_20 or k141_691_25 or k141_78_21 or k141_904_67

261. Thymine transport via diffusion (extracellular to periplasm)
   Thymine [extracellular space] ⇌ Thymine [periplasm]
   Genes: k141_1404_1 or k141_1405_20 or k141_691_25 or k141_78_21 or k141_904_67

262. Trimethylamine N-oxide transport via diffusion (extracellular to periplasm)
   Trimethylamine N-oxide [extracellular space] ⇌ Trimethylamine N-oxide [periplasm]
   Genes: k141_1404_1 or k141_1405_20 or k141_691_25 or k141_78_21 or k141_904_67

263. Trimethylamine transport via diffusion (extracellular to periplasm)
   Trimethylamine [extracellular space] ⇌ Trimethylamine [periplasm]
   Genes: k141_1404_1 or k141_1405_20 or k141_691_25 or k141_78_21 or k141_904_67

264. Trehalose transport via diffusion (extracellular to periplasm)
   Trehalose [extracellular space] ⇌ Trehalose [periplasm]
   Genes: k141_1404_1 or k141_1405_20 or k141_691_25 or k141_78_21 or k141_904_67

265. L-tryptophan transport via diffusion (extracellular to periplasm)
   L-Tryptophan [extracellular space] ⇌ L-Tryptophan [periplasm]
   Genes: k141_1404_1 or k141_1405_20 or k141_691_25 or k141_78_21 or k141_904_67

266. Thiosulfate transport via diffusion (extracellular to periplasm)
   Thiosulfate [extracellular space] ⇌ Thiosulfate [periplasm]
   Genes: k141_1404_1 or k141_1405_20 or k141_691_25 or k141_78_21 or k141_904_67

267. Tetracycline transport via diffusion (extracellular to periplasm)
   Tetracycline [extracellular space] ⇌ Tetracycline [periplasm]
   Genes: k141_1404_1 or k141_1405_20 or k141_691_25 or k141_78_21

268. Tyramine transport via diffusion (extracellular to periplasm)
   Tyramine [extracellular space] ⇌ Tyramine [periplasm]
   Genes: k141_1404_1 or k141_1405_20 or k141_691_25 or k141_78_21 or k141_904_67

269. Phopho-L-tyrosine transport via diffusion (extracellular to periplasm)
   Phosphotyrosine [extracellular space] ⇌ Phosphotyrosine [periplasm]
   Genes: k141_1404_1 or k141_1405_20 or k141_691_25 or k141_78_21 or k141_904_67

270. L-tyrosine transport via diffusion (extracellular to periplasm)
   L-Tyrosine [extracellular space] ⇌ L-Tyrosine [periplasm]
   Genes: k141_1404_1 or k141_1405_20 or k141_691_25 or k141_78_21 or k141_904_67

271. UDP-N-acetyl-D-glucosamine transport via diffusion (extracellular to periplasm)
   UDP-N-acetyl-D-glucosamine [extracellular space] ⇌ UDP-N-acetyl-D-glucosamine [periplasm]
   Genes: k141_1404_1 or k141_1405_20 or k141_691_25 or k141_78_21 or k141_904_67

272. UDP-N-acetyl-D-galactosamine transport via diffusion (extracellular to periplasm)
   UDP-N-acetyl-D-galactosamine [extracellular space] ⇌ UDP-N-acetyl-D-galactosamine [periplasm]
   Genes: k141_1404_1 or k141_1405_20 or k141_691_25 or k141_78_21 or k141_904_67

273. UDPgalactose transport via diffusion (extracellular to periplasm)
   UDPgalactose [extracellular space] ⇌ UDPgalactose [periplasm]
   Genes: k141_1404_1 or k141_1405_20 or k141_691_25 or k141_78_21 or k141_904_67

274. UDP-D-glucuronate transport via diffusion (extracellular to periplasm)
   UDP-D-glucuronate [extracellular space] ⇌ UDP-D-glucuronate [periplasm]
   Genes: k141_1404_1 or k141_1405_20 or k141_691_25 or k141_78_21 or k141_904_67

275. UDPglucose transport via diffusion (extracellular to periplasm)
   UDPglucose [extracellular space] ⇌ UDPglucose [periplasm]
   Genes: k141_1404_1 or k141_1405_20 or k141_691_25 or k141_78_21 or k141_904_67

276. UMP transport via diffusion (extracellular to periplasm)
   UMP [extracellular space] ⇌ UMP [periplasm]
   Genes: k141_1404_1 or k141_1405_20 or k141_691_25 or k141_78_21 or k141_904_67

277. Uric acid transport
   Urate [extracellular space] ⇌ Urate [periplasm]
   Genes: k141_1404_1 or k141_1405_20 or k141_691_25 or k141_78_21

278. Uracil transport via diffusion (extracellular to periplasm)
   Uracil [extracellular space] ⇌ Uracil [periplasm]
   Genes: k141_1404_1 or k141_1405_20 or k141_691_25 or k141_78_21 or k141_904_67

279. Urea transport via diffusion (extracellular to periplasm)
   Urea [extracellular space] ⇌ Urea [periplasm]
   Genes: k141_1404_1 or k141_1405_20 or k141_691_25 or k141_78_21 or k141_904_67

280. L-valine transport via diffusion (extracellular to periplasm)
   L-Valine [extracellular space] ⇌ L-Valine [periplasm]
   Genes: k141_1404_1 or k141_1405_20 or k141_691_25 or k141_78_21 or k141_904_67

281. Xanthine transport via diffusion (extracellular to periplasm)
   Xanthine [extracellular space] ⇌ Xanthine [periplasm]
   Genes: k141_1404_1 or k141_1405_20 or k141_691_25 or k141_78_21 or k141_904_67

282. XMP transport via diffusion (extracellular to periplasm)
   Xanthosine 5'-phosphate [extracellular space] ⇌ Xanthosine 5'-phosphate [periplasm]
   Genes: k141_1404_1 or k141_1405_20 or k141_691_25 or k141_78_21 or k141_904_67

283. Xanthosine transport via diffusion (extracellular to periplasm)
   Xanthosine [extracellular space] ⇌ Xanthosine [periplasm]
   Genes: k141_1404_1 or k141_1405_20 or k141_691_25 or k141_78_21 or k141_904_67

284. L-xylulose transport via diffusion (extracellular to periplasm)
   L-Xylulose [extracellular space] ⇌ L-Xylulose [periplasm]
   Genes: k141_1404_1 or k141_1405_20 or k141_691_25 or k141_78_21 or k141_904_67

285. D-xylose transport via diffusion (extracellular to periplasm)
   D-Xylose [extracellular space] ⇌ D-Xylose [periplasm]
   Genes: k141_1404_1 or k141_1405_20 or k141_691_25 or k141_78_21 or k141_904_67

286. Zinc (Zn+2) transport via diffusion (extracellular to periplasm)
   Zinc [extracellular space] ⇌ Zinc [periplasm]
   Genes: k141_1404_1 or k141_1405_20 or k141_691_25 or k141_78_21 or k141_904_67

Subsystem: Transport, Outer Membrane Porin